Organism: Rattus norvegicus
Category: Metabolic
Propagated by homology from PW017772

Summary:
A triglyceride (TG, triacylglycerol, TAG, or triacylglyceride) is an ester derived from glycerol and three fatty acids. Triglycerides are the main constituents of body fat in humans and other animals, as well as vegetable fat. They are also present in the blood to enable the bidirectional transference of adipose fat and blood glucose from the liver, and are a major component of human skin oils. (Wikipedia) De novo biosynthesis of triglycerides is also known as the phosphatidic acid pathway, and it is mainly associated with the liver and adipose tissue. All membrane-localized enzymes are coloured dark green in the image. First, dihydroxyacetone phosphate (or glycerone phosphate) from glycolysis is used by the cytosolic enzyme glycerol-3-phosphate dehydrogenase [NAD(+)] to synthesize sn-glycerol 3-phosphate. Second, the mitochondrial outer membrane enzyme glycerol-3-phosphate acyltransferase esterifies an acyl-group to the sn-1 position of sn-glycerol 3-phosphate to form 1-acyl-sn-glycerol 3-phosphate (lysophosphatidic acid or LPA). The next three steps are localized to the endoplasmic reticulum membrane. The enzyme 1-acyl-sn-glycerol-3-phosphate acyltransferase converts LPA into phosphatidic acid (1,2-diacyl-sn-glycerol 3-phosphate) by esterifying an acyl-group to the sn-2 position of the glycerol backbone. Next, magnesium-dependent phosphatidate phosphatase catalyzes the conversion of phosphatidic acid into diacylglycerol. Last, the enzyme diacylglycerol O-acyltransferase synthesizes triacylglycerol from diacylglycerol and a fatty acyl-CoA.

Reactions among these elements:
1. Dihydroxyacetone phosphate + NADH => Glycerol 3-phosphate + NAD; enzyme: Glycerol-3-phosphate dehydrogenase [NAD(+)], cytoplasmic
2. Tetradecanoyl-CoA  + Glycerol 3-phosphate => Coenzyme A + LysoPA(14:0/0:0); enzyme: Glycerol-3-phosphate acyltransferase (Gpat2), glycerol-3-phosphate acyltransferase
3. LysoPA(14:0/0:0) + Docosahexaenoyl-CoA => Coenzyme A + PA(14:0/22:6(4Z,7Z,10Z,13Z,16Z,19Z)); enzyme: 1-Acyl-sn-glycerol-3-phosphate acyltransferase
4. PA(14:0/22:6(4Z,7Z,10Z,13Z,16Z,19Z)) + Water => DG(14:0/22:6(4Z,7Z,10Z,13Z,16Z,19Z)/0:0) + Phosphate; enzyme: Phosphatidate phosphatase
5. DG(14:0/22:6(4Z,7Z,10Z,13Z,16Z,19Z)/0:0) + Pentadecanoyl-CoA => TG(14:0/22:6(4Z,7Z,10Z,13Z,16Z,19Z)/15:0) + Coenzyme A; enzyme: Diacylglycerol O-acyltransferase

Proteins:
Glycerol-3-phosphate dehydrogenase [NAD(+)], cytoplasmic (Gpd1, Q5I0F4)

Metabolites:
Coenzyme A; DG(14:0/22:6(4Z,7Z,10Z,13Z,16Z,19Z)/0:0); Dihydroxyacetone phosphate; Docosahexaenoyl-CoA; Glycerol 3-phosphate; Hydrogen Ion; LysoPA(14:0/0:0); NAD; NADH; PA(14:0/22:6(4Z,7Z,10Z,13Z,16Z,19Z)); Pentadecanoyl-CoA; Phosphate; Tetradecanoyl-CoA ; TG(14:0/22:6(4Z,7Z,10Z,13Z,16Z,19Z)/15:0); Water

Pathway: De Novo Triacylglycerol Biosynthesis TG(14:0/22:6(4Z,7Z,10Z,13Z,16Z,19Z)/15:0) (PW169356)